A KEGG organism pathway
Organism: Roseovarius sp. THAF27 (Prokaryotes > Bacteria > Alphaproteobacteria > Roseovarius)
Projected from a reference pathway through KEGG orthologs, so not all of it need apply to this organism.

Reaction sequence 1:
1) Pyruvate => (S)-2-Acetolactate. (S)-2-Acetolactate + CO2 <=> 2 Pyruvate (R00226, EC 2.2.1.6). Catalysed by acetolactate synthase I/II/III large subunit: ilvI (FIU89_10845), alsS (FIU89_19930); acetolactate synthase I/III small subunit: ilvH (FIU89_10850).
2) (S)-2-Acetolactate <=> 3-Hydroxy-3-methyl-2-oxobutanoic acid (R05071, EC 1.1.1.86). Catalysed by ketol-acid reductoisomerase: ilvC (FIU89_13140).
3) 3-Hydroxy-3-methyl-2-oxobutanoic acid => (R)-2,3-Dihydroxy-3-methylbutanoate. (R)-2,3-Dihydroxy-3-methylbutanoate + NADP+ <=> 3-Hydroxy-3-methyl-2-oxobutanoic acid + NADPH + H+ (R04440, EC 1.1.1.86). Catalysed by ketol-acid reductoisomerase: ilvC.
* Alternative to steps 2-3: (S)-2-Acetolactate => (R)-2,3-Dihydroxy-3-methylbutanoate. (R)-2,3-Dihydroxy-3-methylbutanoate + NADP+ <=> (S)-2-Acetolactate + NADPH + H+ (R04439, EC 1.1.1.86). Catalysed by ketol-acid reductoisomerase: ilvC.
4) (R)-2,3-Dihydroxy-3-methylbutanoate => 3-Methyl-2-oxobutanoic acid. (R)-2,3-Dihydroxy-3-methylbutanoate <=> 3-Methyl-2-oxobutanoic acid + H2O (R04441, EC 4.2.1.9). Catalysed by dihydroxy-acid dehydratase: ilvD (FIU89_18300).
5) 3-Methyl-2-oxobutanoic acid <=> L-Valine. L-Valine + 2-Oxoglutarate <=> 3-Methyl-2-oxobutanoic acid + L-Glutamate (R01214, EC 2.6.1.42). Catalysed by branched-chain amino acid aminotransferase: ilvE2 (FIU89_18520), ilvE3 (FIU89_20065), ilvE4 (FIU89_20450).
6) New starting compound: 2-Oxobutanoate => (S)-2-Aceto-2-hydroxybutanoate. Pyruvate + 2-Oxobutanoate <=> (S)-2-Aceto-2-hydroxybutanoate + CO2 (R08648, EC 2.2.1.6). Catalysed by acetolactate synthase I/II/III large subunit: ilvI, alsS; acetolactate synthase I/III small subunit: ilvH.
7) (S)-2-Aceto-2-hydroxybutanoate <=> (R)-3-Hydroxy-3-methyl-2-oxopentanoate (R05069, EC 1.1.1.86). Catalysed by ketol-acid reductoisomerase: ilvC.
8) (R)-3-Hydroxy-3-methyl-2-oxopentanoate => (R)-2,3-Dihydroxy-3-methylpentanoate. (R)-2,3-Dihydroxy-3-methylpentanoate + NADP+ <=> (R)-3-Hydroxy-3-methyl-2-oxopentanoate + NADPH + H+ (R05068, EC 1.1.1.86). Catalysed by ketol-acid reductoisomerase: ilvC.
9) (R)-2,3-Dihydroxy-3-methylpentanoate => (S)-3-Methyl-2-oxopentanoic acid. (R)-2,3-Dihydroxy-3-methylpentanoate <=> (S)-3-Methyl-2-oxopentanoic acid + H2O (R05070, EC 4.2.1.9). Catalysed by dihydroxy-acid dehydratase: ilvD.
10) (S)-3-Methyl-2-oxopentanoic acid <=> L-Isoleucine. L-Isoleucine + 2-Oxoglutarate <=> (S)-3-Methyl-2-oxopentanoic acid + L-Glutamate (R02199, EC 2.6.1.42). Catalysed by branched-chain amino acid aminotransferase: ilvE2, ilvE3, ilvE4.

Reaction sequence 2:
1) L-Aspartate => 4-Phospho-L-aspartate. ATP + L-Aspartate <=> ADP + 4-Phospho-L-aspartate (R00480, EC 2.7.2.4). Catalysed by aspartate kinase: lysC (FIU89_06085), thrA (FIU89_13705).
2) 4-Phospho-L-aspartate => L-Aspartate 4-semialdehyde. L-Aspartate 4-semialdehyde + Orthophosphate + NADP+ <=> 4-Phospho-L-aspartate + NADPH + H+ (R02291, EC 1.2.1.11). Catalysed by aspartate-semialdehyde dehydrogenase: asd2 (FIU89_01765).
3) L-Aspartate 4-semialdehyde => (2S,4S)-4-Hydroxy-2,3,4,5-tetrahydrodipicolinate. L-Aspartate 4-semialdehyde + Pyruvate <=> (2S,4S)-4-Hydroxy-2,3,4,5-tetrahydrodipicolinate + H2O (R10147, EC 4.3.3.7). Catalysed by 4-hydroxy-tetrahydrodipicolinate synthase: dapA2 (FIU89_15290), dapA3 (FIU89_17875), dapA4 (FIU89_18600).
4) (2S,4S)-4-Hydroxy-2,3,4,5-tetrahydrodipicolinate => 2,3,4,5-Tetrahydrodipicolinate. 2,3,4,5-Tetrahydrodipicolinate + NAD+ + H2O <=> (2S,4S)-4-Hydroxy-2,3,4,5-tetrahydrodipicolinate + NADH + H+ (R04198, EC 1.17.1.8). Catalysed by 4-hydroxy-tetrahydrodipicolinate reductase: dapB (FIU89_00175). Alternatively: 2,3,4,5-Tetrahydrodipicolinate + NADP+ + H2O <=> (2S,4S)-4-Hydroxy-2,3,4,5-tetrahydrodipicolinate + NADPH + H+ (R04199, EC 1.17.1.8). Catalysed by 4-hydroxy-tetrahydrodipicolinate reductase: dapB.
5) 2,3,4,5-Tetrahydrodipicolinate => N-Succinyl-2-L-amino-6-oxoheptanedioate. Succinyl-CoA + 2,3,4,5-Tetrahydrodipicolinate + H2O <=> CoA + N-Succinyl-2-L-amino-6-oxoheptanedioate (R04365, EC 2.3.1.117). Catalysed by 2,3,4,5-tetrahydropyridine-2,6-dicarboxylate N-succinyltransferase: dapD (FIU89_01860).
6) N-Succinyl-2-L-amino-6-oxoheptanedioate => N-Succinyl-LL-2,6-diaminoheptanedioate. N-Succinyl-LL-2,6-diaminoheptanedioate + 2-Oxoglutarate <=> N-Succinyl-2-L-amino-6-oxoheptanedioate + L-Glutamate (R04475, EC 2.6.1.17). Catalysed by acetylornithine/N-succinyldiaminopimelate aminotransferase: argD (FIU89_03075).
7) N-Succinyl-LL-2,6-diaminoheptanedioate => LL-2,6-Diaminoheptanedioate. N-Succinyl-LL-2,6-diaminoheptanedioate + H2O <=> Succinate + LL-2,6-Diaminoheptanedioate (R02734, EC 3.5.1.18). Catalysed by succinyl-diaminopimelate desuccinylase: dapE1 (FIU89_01840), dapE2 (FIU89_02630).
8) LL-2,6-Diaminoheptanedioate <=> meso-2,6-Diaminoheptanedioate (R02735, EC 5.1.1.7). Catalysed by diaminopimelate epimerase: dapF (FIU89_00940).
9) meso-2,6-Diaminoheptanedioate => L-Lysine. meso-2,6-Diaminoheptanedioate <=> L-Lysine + CO2 (R00451, EC 4.1.1.20). Catalysed by diaminopimelate decarboxylase: lysA (FIU89_19275).

Reaction sequence 3 (genes listed for only part of it):
1) L-Aspartate => 4-Phospho-L-aspartate. Reaction R00480 (lysC, thrA), as in step 1 of reaction sequence 2.
2) 4-Phospho-L-aspartate => L-Aspartate 4-semialdehyde. Reaction R02291 (asd2), as in step 2 of reaction sequence 2.
3) L-Aspartate 4-semialdehyde => L-Homoserine. L-Homoserine + NAD+ <=> L-Aspartate 4-semialdehyde + NADH + H+ (R01773, EC 1.1.1.3). Catalysed by homoserine dehydrogenase: hom (FIU89_14640). Alternatively: L-Homoserine + NADP+ <=> L-Aspartate 4-semialdehyde + NADPH + H+ (R01775, EC 1.1.1.3). Catalysed by homoserine dehydrogenase: hom.
4) L-Homoserine => O-Succinyl-L-homoserine. Succinyl-CoA + L-Homoserine <=> CoA + O-Succinyl-L-homoserine (R01777, EC 2.3.1.46). Catalysed by homoserine O-succinyltransferase/O-acetyltransferase: metA (FIU89_09965).
5) O-Succinyl-L-homoserine => L-Cystathionine. O-Succinyl-L-homoserine + L-Cysteine <=> L-Cystathionine + Succinate (R03260, EC 2.5.1.48). Catalysed by cystathionine gamma-synthase: metB (FIU89_03065).
6) From the product of step 3: L-Homoserine => O-Phospho-L-homoserine. Reaction R01771. No gene is listed for this step.
7) O-Phospho-L-homoserine => L-Cystathionine. Reaction R13363. No gene is listed for this step.
8) L-Cystathionine => L-Homocysteine. L-Cystathionine + H2O <=> L-Homocysteine + Ammonia + Pyruvate (R01286, EC 4.4.1.13). Catalysed by cysteine-S-conjugate beta-lyase: patB (FIU89_17775).
9) L-Homocysteine => L-Methionine. 5-Methyltetrahydrofolate + L-Homocysteine <=> Tetrahydrofolate + L-Methionine (R00946, EC 2.1.1.13). Catalysed by 5-methyltetrahydrofolate--homocysteine methyltransferase: yitJ (FIU89_09095), acsE (FIU89_10905). Alternatively: 5-Methyltetrahydropteroyltri-L-glutamate + L-Homocysteine <=> Tetrahydropteroyltri-L-glutamate + L-Methionine (R04405, EC 2.1.1.14). Catalysed by 5-methyltetrahydropteroyltriglutamate--homocysteine methyltransferase: xecA1 (FIU89_02960).

Reaction sequence 4:
1) Phosphoenolpyruvate + D-Erythrose 4-phosphate => 2-Dehydro-3-deoxy-D-arabino-heptonate 7-phosphate. Phosphoenolpyruvate + D-Erythrose 4-phosphate + H2O <=> 2-Dehydro-3-deoxy-D-arabino-heptonate 7-phosphate + Orthophosphate (R01826, EC 2.5.1.54). Catalysed by 3-deoxy-7-phosphoheptulonate synthase: aroH (FIU89_10090).
2) 2-Dehydro-3-deoxy-D-arabino-heptonate 7-phosphate => 3-Dehydroquinate. 2-Dehydro-3-deoxy-D-arabino-heptonate 7-phosphate <=> 3-Dehydroquinate + Orthophosphate (R03083, EC 4.2.3.4). Catalysed by 3-dehydroquinate synthase: aroB (FIU89_10975).
3) 3-Dehydroquinate => 3-Dehydroshikimate. 3-Dehydroquinate <=> 3-Dehydroshikimate + H2O (R03084, EC 4.2.1.10). Catalysed by 3-dehydroquinate dehydratase II: aroQ (FIU89_10150).
4) 3-Dehydroshikimate => Shikimate. Shikimate + NADP+ <=> 3-Dehydroshikimate + NADPH + H+ (R02413, EC 1.1.1.25). Catalysed by shikimate dehydrogenase: aroE (FIU89_20365).
5) Shikimate => Shikimate 3-phosphate. ATP + Shikimate <=> ADP + Shikimate 3-phosphate (R02412, EC 2.7.1.71). Catalysed by shikimate kinase: aroK (FIU89_10980).
6) Shikimate 3-phosphate => 5-O-(1-Carboxyvinyl)-3-phosphoshikimate. Phosphoenolpyruvate + Shikimate 3-phosphate <=> Orthophosphate + 5-O-(1-Carboxyvinyl)-3-phosphoshikimate (R03460, EC 2.5.1.19). Catalysed by 3-phosphoshikimate 1-carboxyvinyltransferase: aroA (FIU89_03310).
7) 5-O-(1-Carboxyvinyl)-3-phosphoshikimate => Chorismate. 5-O-(1-Carboxyvinyl)-3-phosphoshikimate <=> Chorismate + Orthophosphate (R01714, EC 4.2.3.5). Catalysed by chorismate synthase: aroC (FIU89_01450).

Reaction sequence 5:
1) Chorismate => Anthranilate. Chorismate + Ammonia <=> Anthranilate + Pyruvate + H2O (R00985, EC 4.1.3.27). Catalysed by anthranilate synthase component I: trpE (FIU89_08790); anthranilate synthase component II: trpG (FIU89_08770). Alternatively: Chorismate + L-Glutamine <=> Anthranilate + Pyruvate + L-Glutamate (R00986, EC 4.1.3.27). Catalysed by anthranilate synthase component I: trpE; anthranilate synthase component II: trpG.
2) Anthranilate => N-(5-Phospho-D-ribosyl)anthranilate. N-(5-Phospho-D-ribosyl)anthranilate + Diphosphate <=> Anthranilate + 5-Phospho-alpha-D-ribose 1-diphosphate (R01073, EC 2.4.2.18). Catalysed by anthranilate phosphoribosyltransferase: trpD (FIU89_08765).
3) N-(5-Phospho-D-ribosyl)anthranilate <=> 1-(2-Carboxyphenylamino)-1-deoxy-D-ribulose 5-phosphate (R03509, EC 5.3.1.24). Catalysed by phosphoribosylanthranilate isomerase: trpF (FIU89_03365).
4) 1-(2-Carboxyphenylamino)-1-deoxy-D-ribulose 5-phosphate => Indoleglycerol phosphate. 1-(2-Carboxyphenylamino)-1-deoxy-D-ribulose 5-phosphate <=> Indoleglycerol phosphate + CO2 + H2O (R03508, EC 4.1.1.48). Catalysed by indole-3-glycerol phosphate synthase: trpC (FIU89_08760).
5) Indoleglycerol phosphate => L-Tryptophan. L-Serine + Indoleglycerol phosphate <=> L-Tryptophan + D-Glyceraldehyde 3-phosphate + H2O (R02722, EC 4.2.1.20). Catalysed by tryptophan synthase alpha chain: trpA (FIU89_03435); tryptophan synthase beta chain: trpB (FIU89_03380).

Reaction sequence 6:
1) L-Glutamate => N-Acetyl-L-glutamate. Acetyl-CoA + L-Glutamate <=> CoA + N-Acetyl-L-glutamate (R00259, EC 2.3.1.1). Catalysed by glutamate N-acetyltransferase / amino-acid N-acetyltransferase: argJ (FIU89_20590).
2) N-Acetyl-L-glutamate => N-Acetyl-L-glutamate 5-phosphate. ATP + N-Acetyl-L-glutamate <=> ADP + N-Acetyl-L-glutamate 5-phosphate (R02649, EC 2.7.2.8). Catalysed by acetylglutamate kinase: argB (FIU89_19335).
3) N-Acetyl-L-glutamate 5-phosphate => N-Acetyl-L-glutamate 5-semialdehyde. N-Acetyl-L-glutamate 5-semialdehyde + Orthophosphate + NADP+ <=> N-Acetyl-L-glutamate 5-phosphate + NADPH + H+ (R03443, EC 1.2.1.38). Catalysed by N-acetyl-gamma-glutamyl-phosphate reductase: argC (FIU89_08685).
4) N-Acetyl-L-glutamate 5-semialdehyde => N-Acetylornithine. N-Acetylornithine + 2-Oxoglutarate <=> N-Acetyl-L-glutamate 5-semialdehyde + L-Glutamate (R02283, EC 2.6.1.11). Catalysed by acetylornithine/N-succinyldiaminopimelate aminotransferase: argD.
5) N-Acetylornithine => L-Ornithine. N-Acetylornithine + H2O <=> Acetate + L-Ornithine (R00669, EC 3.5.1.16). Catalysed by acetylornithine deacetylase: argE1 (FIU89_03690), argE2 (FIU89_05280), FIU89_05725, argE3 (FIU89_13275). Alternatively: N-Acetylornithine + L-Glutamate <=> L-Ornithine + N-Acetyl-L-glutamate (R02282, EC 2.3.1.35). Catalysed by glutamate N-acetyltransferase / amino-acid N-acetyltransferase: argJ.

Reaction sequence 7:
1) Glycerone phosphate <=> D-Glyceraldehyde 3-phosphate. D-Glyceraldehyde 3-phosphate <=> Glycerone phosphate (R01015, EC 5.3.1.1). Catalysed by triosephosphate isomerase (TIM): tpiA (FIU89_08325).
2) D-Glyceraldehyde 3-phosphate <=> 3-Phospho-D-glyceroyl phosphate. D-Glyceraldehyde 3-phosphate + Orthophosphate + NAD+ <=> 3-Phospho-D-glyceroyl phosphate + NADH + H+ (R01061, EC 1.2.1.12). Catalysed by glyceraldehyde 3-phosphate dehydrogenase (phosphorylating): gapA (FIU89_04645), gapB (FIU89_11630).
3) 3-Phospho-D-glyceroyl phosphate <=> 3-Phospho-D-glycerate. ATP + 3-Phospho-D-glycerate <=> ADP + 3-Phospho-D-glyceroyl phosphate (R01512, EC 2.7.2.3). Catalysed by phosphoglycerate kinase: pgk (FIU89_12785).
4) 3-Phospho-D-glycerate <=> 2-Phospho-D-glycerate. 2-Phospho-D-glycerate <=> 3-Phospho-D-glycerate (R01518, EC 5.4.2.12). Catalysed by 2,3-bisphosphoglycerate-independent phosphoglycerate mutase: gpmI (FIU89_18725).
5) 2-Phospho-D-glycerate <=> Phosphoenolpyruvate. 2-Phospho-D-glycerate <=> Phosphoenolpyruvate + H2O (R00658, EC 4.2.1.11). Catalysed by enolase 1/2/3: eno (FIU89_10715).
6) Phosphoenolpyruvate => Pyruvate. ATP + Pyruvate <=> ADP + Phosphoenolpyruvate (R00200, EC 2.7.1.40). Catalysed by pyruvate kinase: ttuE (FIU89_19880).

Reaction sequence 8:
1) D-Fructose 6-phosphate + D-Glyceraldehyde 3-phosphate <=> D-Erythrose 4-phosphate + D-Xylulose 5-phosphate (R01067, EC 2.2.1.1). Catalysed by transketolase: tktA (FIU89_11615).
2) D-Erythrose 4-phosphate + D-Fructose 6-phosphate <=> Sedoheptulose 7-phosphate + D-Glyceraldehyde 3-phosphate. Sedoheptulose 7-phosphate + D-Glyceraldehyde 3-phosphate <=> D-Erythrose 4-phosphate + D-Fructose 6-phosphate (R08575, EC 2.2.1.2). Catalysed by transaldolase: tal (FIU89_04160).
3) Sedoheptulose 7-phosphate + D-Glyceraldehyde 3-phosphate <=> D-Ribose 5-phosphate + D-Xylulose 5-phosphate (R01641, EC 2.2.1.1). Catalysed by transketolase: tktA.
4) D-Xylulose 5-phosphate <=> D-Ribulose 5-phosphate. D-Ribulose 5-phosphate <=> D-Xylulose 5-phosphate (R01529, EC 5.1.3.1). Catalysed by ribulose-phosphate 3-epimerase: rpe (FIU89_17810).
5) D-Ribulose 5-phosphate <=> D-Ribose 5-phosphate. D-Ribose 5-phosphate <=> D-Ribulose 5-phosphate (R01056, EC 5.3.1.6). Catalysed by ribose 5-phosphate isomerase A: rpiA (FIU89_00230).

Reaction sequence 9:
1) 3-Phospho-D-glycerate <=> 3-Phosphonooxypyruvate. 3-Phospho-D-glycerate + NAD+ <=> 3-Phosphonooxypyruvate + NADH + H+ (R01513, EC 1.1.1.95). Catalysed by D-3-phosphoglycerate dehydrogenase / 2-oxoglutarate reductase: serA (FIU89_19625).
2) 3-Phosphonooxypyruvate <=> O-Phospho-L-serine. O-Phospho-L-serine + 2-Oxoglutarate <=> 3-Phosphonooxypyruvate + L-Glutamate (R04173, EC 2.6.1.52). Catalysed by phosphoserine aminotransferase: serC (FIU89_19630).
3) O-Phospho-L-serine => L-Serine. O-Phospho-L-serine + H2O <=> L-Serine + Orthophosphate (R00582, EC 3.1.3.3). Catalysed by phosphoserine phosphatase: serB (FIU89_19640).

Reaction sequence 10:
1) Oxaloacetate + Acetyl-CoA => Citrate. Citrate + CoA <=> Acetyl-CoA + H2O + Oxaloacetate (R00351, EC 2.3.3.1). Catalysed by citrate synthase: gltA1 (FIU89_08730), citZ (FIU89_14755).
2) Citrate => Isocitrate. Citrate <=> cis-Aconitate + H2O (R01325, EC 4.2.1.3). Catalysed by aconitate hydratase A / 2-methylisocitrate dehydratase: acnA (FIU89_01995), citB (FIU89_15335). Then: Isocitrate <=> cis-Aconitate + H2O (R01900, EC 4.2.1.3). Catalysed by aconitate hydratase A / 2-methylisocitrate dehydratase: acnA, citB. Alternatively: Citrate <=> Isocitrate (R01324, EC 4.2.1.3). Catalysed by aconitate hydratase A / 2-methylisocitrate dehydratase: acnA, citB.
3) Isocitrate => 2-Oxoglutarate. Isocitrate + NADP+ <=> Oxalosuccinate + NADPH + H+ (R01899, EC 1.1.1.42). Catalysed by isocitrate dehydrogenase: icd (FIU89_16005). Then: Oxalosuccinate <=> 2-Oxoglutarate + CO2 (R00268, EC 1.1.1.42). Catalysed by isocitrate dehydrogenase: icd. Alternatively: Isocitrate + NADP+ <=> 2-Oxoglutarate + CO2 + NADPH + H+ (R00267, EC 1.1.1.42). Catalysed by isocitrate dehydrogenase: icd.

Reaction sequence 11:
1) L-Glutamate => L-Glutamyl 5-phosphate. ATP + L-Glutamate <=> ADP + L-Glutamyl 5-phosphate (R00239, EC 2.7.2.11). Catalysed by glutamate 5-kinase: proB (FIU89_09345).
2) L-Glutamyl 5-phosphate => L-Glutamate 5-semialdehyde. L-Glutamate 5-semialdehyde + Orthophosphate + NADP+ <=> L-Glutamyl 5-phosphate + NADPH + H+ (R03313, EC 1.2.1.41). Catalysed by glutamate-5-semialdehyde dehydrogenase: proA (FIU89_09350).
3) L-Glutamate 5-semialdehyde => (S)-1-Pyrroline-5-carboxylate. L-Glutamate 5-semialdehyde <=> (S)-1-Pyrroline-5-carboxylate + H2O (R03314). Non-enzymatic.
4) (S)-1-Pyrroline-5-carboxylate => L-Proline. L-Proline + NADP+ <=> (S)-1-Pyrroline-5-carboxylate + NADPH + H+ (R01251, EC 1.5.1.2). Catalysed by pyrroline-5-carboxylate reductase: proC (FIU89_03240).

Reaction sequence 12:
1) Carbamoyl phosphate + L-Ornithine => L-Citrulline. Carbamoyl phosphate + L-Ornithine <=> Orthophosphate + L-Citrulline (R01398, EC 2.1.3.3). Catalysed by ornithine carbamoyltransferase: argF (FIU89_03080).
2) L-Citrulline + L-Aspartate => N-(L-Arginino)succinate. ATP + L-Citrulline + L-Aspartate <=> AMP + Diphosphate + N-(L-Arginino)succinate (R01954, EC 6.3.4.5). Catalysed by argininosuccinate synthase: argG (FIU89_20460).
3) N-(L-Arginino)succinate => L-Arginine + Fumarate. N-(L-Arginino)succinate <=> Fumarate + L-Arginine (R01086, EC 4.3.2.1). Catalysed by argininosuccinate lyase: argH1 (FIU89_19290).

Reaction sequence 13:
1) L-Serine => O-Acetyl-L-serine. L-Serine + Acetyl-CoA <=> O-Acetyl-L-serine + CoA (R00586, EC 2.3.1.30). Catalysed by serine O-acetyltransferase: cysE (FIU89_08080).
2) O-Acetyl-L-serine + Hydrogen sulfide => L-Cysteine. O-Acetyl-L-serine + Hydrogen sulfide <=> L-Cysteine + Acetate (R00897, EC 2.5.1.47). Catalysed by cysteine synthase: FIU89_05490, cysK1 (FIU89_09250), cysK2 (FIU89_20155).

Reaction sequence 14 (genes listed for only part of it):
1) 5-Phospho-alpha-D-ribose 1-diphosphate => 1-(5-Phospho-D-ribosyl)-ATP. 1-(5-Phospho-D-ribosyl)-ATP + Diphosphate <=> ATP + 5-Phospho-alpha-D-ribose 1-diphosphate (R01071, EC 2.4.2.17). Catalysed by ATP phosphoribosyltransferase: hisG (FIU89_05550); ATP phosphoribosyltransferase regulatory subunit: hisZ (FIU89_05545).
2) 1-(5-Phospho-D-ribosyl)-ATP => Phosphoribosyl-AMP. 1-(5-Phospho-D-ribosyl)-ATP + H2O <=> Phosphoribosyl-AMP + Diphosphate (R04035, EC 3.6.1.31). Catalysed by phosphoribosyl-ATP pyrophosphohydrolase: hisE (FIU89_06550).
3) Phosphoribosyl-AMP => 5-(5-Phospho-D-ribosylaminoformimino)-1-(5-phosphoribosyl)-imidazole-4-carboxamide. Phosphoribosyl-AMP + H2O <=> 5-(5-Phospho-D-ribosylaminoformimino)-1-(5-phosphoribosyl)-imidazole-4-carboxamide (R04037, EC 3.5.4.19). Catalysed by phosphoribosyl-AMP cyclohydrolase: FIU89_03620.
4) 5-(5-Phospho-D-ribosylaminoformimino)-1-(5-phosphoribosyl)-imidazole-4-carboxamide <=> N-(5'-Phospho-D-1'-ribulosylformimino)-5-amino-1-(5''-phospho-D-ribosyl)-4-imidazolecarboxamide (R04640, EC 5.3.1.16). Catalysed by phosphoribosylformimino-5-aminoimidazole carboxamide ribotide isomerase: hisA1 (FIU89_06575), hisA2 (FIU89_08055).
5) N-(5'-Phospho-D-1'-ribulosylformimino)-5-amino-1-(5''-phospho-D-ribosyl)-4-imidazolecarboxamide => D-erythro-1-(Imidazol-4-yl)glycerol 3-phosphate. N-(5'-Phospho-D-1'-ribulosylformimino)-5-amino-1-(5''-phospho-D-ribosyl)-4-imidazolecarboxamide + L-Glutamine <=> D-erythro-1-(Imidazol-4-yl)glycerol 3-phosphate + 1-(5'-Phosphoribosyl)-5-amino-4-imidazolecarboxamide + L-Glutamate (R04558, EC 4.3.2.10). Catalysed by imidazole glycerol-phosphate synthase subunit HisF: hisF (FIU89_06555); imidazole glycerol-phosphate synthase subunit HisH: hisH1 (FIU89_06590).
6) D-erythro-1-(Imidazol-4-yl)glycerol 3-phosphate => 3-(Imidazol-4-yl)-2-oxopropyl phosphate. D-erythro-1-(Imidazol-4-yl)glycerol 3-phosphate <=> 3-(Imidazol-4-yl)-2-oxopropyl phosphate + H2O (R03457, EC 4.2.1.19). Catalysed by imidazoleglycerol-phosphate dehydratase: hisB (FIU89_06595).
7) 3-(Imidazol-4-yl)-2-oxopropyl phosphate => L-Histidinol phosphate. L-Histidinol phosphate + 2-Oxoglutarate <=> 3-(Imidazol-4-yl)-2-oxopropyl phosphate + L-Glutamate (R03243, EC 2.6.1.9). Catalysed by histidinol-phosphate aminotransferase: hisC1 (FIU89_02845), hisC2 (FIU89_05895).
8) L-Histidinol phosphate => L-Histidinol. Reaction R03013. No gene is listed for this step.
9) L-Histidinol => L-Histidinal. L-Histidinol + NAD+ <=> L-Histidinal + NADH + H+ (R03012, EC 1.1.1.23). Catalysed by histidinol dehydrogenase: hisD (FIU89_02765).
10) L-Histidinal => L-Histidine. L-Histidinal + H2O + NAD+ <=> L-Histidine + NADH + H+ (R01163, EC 1.1.1.23). Catalysed by histidinol dehydrogenase: hisD.

Reaction sequence 15 (genes listed for only part of it):
1) Pyruvate => (R)-2-Methylmalate. Reaction R07399. No gene is listed for this step.
2) (R)-2-Methylmalate => 2-Methylmaleate. (R)-2-Methylmalate <=> 2-Methylmaleate + H2O (R03896, EC 4.2.1.35). Catalysed by 3-isopropylmalate/(R)-2-methylmalate dehydratase large subunit: leuC (FIU89_20050); 3-isopropylmalate/(R)-2-methylmalate dehydratase small subunit: leuD (FIU89_20045).
3) 2-Methylmaleate => D-erythro-3-Methylmalate. 2-Methylmaleate + H2O <=> D-erythro-3-Methylmalate (R03898, EC 4.2.1.35). Catalysed by 3-isopropylmalate/(R)-2-methylmalate dehydratase large subunit: leuC; 3-isopropylmalate/(R)-2-methylmalate dehydratase small subunit: leuD.
4) D-erythro-3-Methylmalate => 2-Oxobutanoate. 2-Oxobutanoate + CO2 + NADH + H+ <=> D-erythro-3-Methylmalate + NAD+ (R00994, EC 1.1.1.85). Catalysed by 3-isopropylmalate dehydrogenase: leuB2 (FIU89_20020).

Further reactions:
* N-Acetyl-L-citrulline => L-Citrulline. N-Acetyl-L-citrulline + H2O <=> Acetate + L-Citrulline (R09107, EC 3.5.1.16). Catalysed by acetylornithine deacetylase: argE1, argE2, FIU89_05725, argE3.
* L-Threonine => 2-Oxobutanoate. L-Threonine <=> 2-Oxobutanoate + Ammonia (R00996, EC 4.3.1.19). Catalysed by threonine dehydratase: psdht2 (FIU89_01870), tdcB1 (FIU89_03820), tdcB2 (FIU89_13425), ilvA (FIU89_20465).
* L-Methionine => S-Adenosyl-L-methionine. Orthophosphate + Diphosphate + S-Adenosyl-L-methionine <=> ATP + L-Methionine + H2O (R00177, EC 2.5.1.6). Catalysed by S-adenosylmethionine synthetase: metK (FIU89_13295).
* L-Arginine => L-Ornithine + Urea. L-Arginine + H2O <=> L-Ornithine + Urea (R00551, EC 3.5.3.1). Catalysed by arginase: arcA (FIU89_08845).
* O-Phospho-L-homoserine => L-Threonine. O-Phospho-L-homoserine + H2O <=> L-Threonine + Orthophosphate (R01466, EC 4.2.3.1). Catalysed by threonine synthase: thrC (FIU89_04435).
* D-Fructose 1,6-bisphosphate <=> D-Glyceraldehyde 3-phosphate. D-Fructose 1,6-bisphosphate <=> Glycerone phosphate + D-Glyceraldehyde 3-phosphate (R01068, EC 4.1.2.13). Catalysed by fructose-bisphosphate aldolase, class I: fda (FIU89_12800).
* Prephenate => Phenylpyruvate. Prephenate <=> Phenylpyruvate + H2O + CO2 (R01373, EC 4.2.1.51). Catalysed by prephenate dehydratase: pheA (FIU89_02155).
* Phenylpyruvate => L-Phenylalanine. L-Phenylalanine + 2-Oxoglutarate <=> Phenylpyruvate + L-Glutamate (R00694, EC 2.6.1.1, 2.6.1.9). Catalysed by aspartate aminotransferase: FIU89_02425; aspartate aminotransferase: tyrB (FIU89_00370); histidinol-phosphate aminotransferase: hisC1, hisC2.
* 3-(4-Hydroxyphenyl)pyruvate => L-Tyrosine. L-Tyrosine + 2-Oxoglutarate <=> 3-(4-Hydroxyphenyl)pyruvate + L-Glutamate (R00734, EC 2.6.1.1, 2.6.1.9). Catalysed by aspartate aminotransferase: FIU89_02425; aspartate aminotransferase: tyrB; histidinol-phosphate aminotransferase: hisC1, hisC2.
* L-Arogenate => L-Phenylalanine. L-Arogenate <=> L-Phenylalanine + H2O + CO2 (R00691, EC 4.2.1.51). Catalysed by prephenate dehydratase: pheA.
* D-Ribose 5-phosphate => 5-Phospho-alpha-D-ribose 1-diphosphate. ATP + D-Ribose 5-phosphate <=> AMP + 5-Phospho-alpha-D-ribose 1-diphosphate (R01049, EC 2.7.6.1). Catalysed by ribose-phosphate pyrophosphokinase: prs (FIU89_02965).
* N6-(L-1,3-Dicarboxypropyl)-L-lysine => L-Lysine. N6-(L-1,3-Dicarboxypropyl)-L-lysine + NAD+ + H2O <=> L-Lysine + 2-Oxoglutarate + NADH + H+ (R00715, EC 1.5.1.7). Catalysed by saccharopine dehydrogenase (NAD+, L-lysine forming): FIU89_01100.
* L-Aspartate 4-semialdehyde => L-2,4-Diaminobutanoate. L-Glutamate + L-Aspartate 4-semialdehyde <=> 2-Oxoglutarate + L-2,4-Diaminobutanoate (R06977, EC 2.6.1.76). Catalysed by diaminobutyrate-2-oxoglutarate transaminase: ectB (FIU89_13695).
* Pyruvate => Oxaloacetate. ATP + Pyruvate + HCO3- <=> ADP + Orthophosphate + Oxaloacetate (R00344, EC 6.4.1.1). Catalysed by pyruvate carboxylase: cfiB (FIU89_06610).
* 3-Methyl-2-oxobutanoic acid => alpha-Isopropylmalate. alpha-Isopropylmalate + CoA <=> Acetyl-CoA + 3-Methyl-2-oxobutanoic acid + H2O (R01213, EC 2.3.3.13). Catalysed by 2-isopropylmalate synthase: leuA1 (FIU89_08165), leuA2 (FIU89_15760).
* alpha-Isopropylmalate => (2R,3S)-3-Isopropylmalate. (2R,3S)-3-Isopropylmalate <=> alpha-Isopropylmalate (R10170, EC 4.2.1.33). Catalysed by 3-isopropylmalate/(R)-2-methylmalate dehydratase large subunit: leuC; 3-isopropylmalate/(R)-2-methylmalate dehydratase small subunit: leuD.
* (2R,3S)-3-Isopropylmalate => 4-Methyl-2-oxopentanoate. (2R,3S)-3-Isopropylmalate + NAD+ <=> 4-Methyl-2-oxopentanoate + CO2 + NADH + H+ (R10052, EC 1.1.1.85). Catalysed by 3-isopropylmalate dehydrogenase: leuB2.
* L-Aspartate <=> Oxaloacetate. L-Aspartate + 2-Oxoglutarate <=> Oxaloacetate + L-Glutamate (R00355, EC 2.6.1.1). Catalysed by aspartate aminotransferase: FIU89_02425; aspartate aminotransferase: tyrB.
* L-Glutamate => L-Glutamine. ATP + L-Glutamate + Ammonia <=> ADP + Orthophosphate + L-Glutamine (R00253, EC 6.3.1.2). Catalysed by glutamine synthetase: glnA1 (FIU89_07955), glnT (FIU89_08615), glnA2 (FIU89_11505), puuA1 (FIU89_12805), puuA2 (FIU89_12815), glnA3 (FIU89_17915).
* L-Glutamine => L-Glutamate. 2 L-Glutamate + NADP+ <=> L-Glutamine + 2-Oxoglutarate + NADPH + H+ (R00114, EC 1.4.1.13). Catalysed by glutamate synthase (NADPH) large chain: gltB2 (FIU89_20185); glutamate synthase (NADPH) small chain: gltD (FIU89_20190).
* L-Threonine <=> Glycine. L-Threonine <=> Glycine + Acetaldehyde (R00751, EC 4.1.2.48). Catalysed by threonine aldolase: ltaE (FIU89_02980), ltaA (FIU89_03525).
* L-Serine => Pyruvate. L-Serine <=> Pyruvate + Ammonia (R00220, EC 4.3.1.17, 4.3.1.19). Catalysed by L-serine dehydratase: tdcG (FIU89_00240); threonine dehydratase: psdht2, tdcB1, tdcB2, ilvA.
* L-Ornithine => L-Proline. L-Ornithine <=> L-Proline + Ammonia (R00671, EC 4.3.1.12). Catalysed by ornithine cyclodeaminase: rapL3 (FIU89_08840).
* (S)-1-Pyrroline-5-carboxylate => L-Proline. L-Proline + NAD+ <=> (S)-1-Pyrroline-5-carboxylate + NADH + H+ (R01248, EC 1.5.1.2). Catalysed by pyrroline-5-carboxylate reductase: proC.
* O-Phospho-L-serine => L-Cysteine. O-Phospho-L-serine + Hydrogen sulfide <=> L-Cysteine + Orthophosphate (R07274, EC 2.5.1.47). Catalysed by cysteine synthase: FIU89_05490, cysK1, cysK2.
* L-Histidinol => L-Histidine. L-Histidinol + 2 NAD+ + H2O <=> L-Histidine + 2 NADH + 2 H+ (R01158, EC 1.1.1.23). Catalysed by histidinol dehydrogenase: hisD.
* L-Leucine <=> 4-Methyl-2-oxopentanoate. L-Leucine + 2-Oxoglutarate <=> 4-Methyl-2-oxopentanoate + L-Glutamate (R01090, EC 2.6.1.42). Catalysed by branched-chain amino acid aminotransferase: ilvE2, ilvE3, ilvE4.

This pathway is Biosynthesis of amino acids - Roseovarius sp. THAF27.
KEGG pathway roh01230
Class: Pathway map

This map presents a modular architecture of the biosynthesis pathways of twenty amino acids, which may be viewed as consisting of the core part and its extensions. The core part is the KEGG module for conversion of three-carbon compounds from glyceraldehyde-3P to pyruvate, together with the pathways around serine and glycine. This KEGG module is the most conserved one in the KEGG MODULE database and is found in almost all the completely sequenced genomes. The extensions are the pathways containing the reaction modules RM001, RM033, RM032, and RM002 for biosynthesis of branched-chain amino acids (left) and basic amino acids (bottom), and the pathways for biosynthesis of histidine and aromatic amino acids (top right). It is interesting to note that the so-called essential amino acids that cannot be synthesized in human and other organisms generally appear in these extensions. Furthermore, the bottom extension of basic amino acids appears to be most divergent containing multiple pathways for lysine biosynthesis and multiple gene sets for arginine biosynthesis.

Modules complete in this genome:
* Valine/isoleucine biosynthesis, pyruvate => valine / 2-oxobutanoate => isoleucine (M00019)
* Serine biosynthesis, glycerate-3P => serine (M00020)
* Cysteine biosynthesis, serine => cysteine (M00021)
* Shikimate pathway, phosphoenolpyruvate + erythrose-4P => chorismate (M00022)
* Tryptophan biosynthesis, chorismate => tryptophan (M00023)
* Ornithine biosynthesis, glutamate => ornithine (M00028)
* Ectoine biosynthesis, aspartate => ectoine (M00033)
* Citrate cycle, first carbon oxidation, oxaloacetate => 2-oxoglutarate (M00010)
* Glycolysis, core module involving three-carbon compounds (M00002)
* PRPP biosynthesis, ribose-5P => PRPP (M00005)
* Pentose phosphate pathway, non-oxidative phase, fructose-6P => ribose-5P (M00007)
* Proline biosynthesis, glutamate => proline (M00015)
* Lysine biosynthesis, succinyl-DAP pathway, aspartate => lysine (M00016)
* Methionine biosynthesis, aspartate => homoserine => methionine (M00017)
* Isoleucine biosynthesis, threonine => 2-oxobutanoate => isoleucine (M00570)
* Leucine biosynthesis, 2-oxoisovalerate => 2-oxoisocaproate (M00432)
* Arginine biosynthesis, ornithine => arginine (M00844)
